One subsystem of KBase model GCF_000092825.1, a genome-scale metabolic model of Segniliparus rotundus DSM 44985: 16 reactions and 19 genes.
The model file names no subsystems; reactions are grouped by the subsystem or pathway that their identifiers have in BiGG, VMH, KEGG or MetaCyc, so a group may be only a fragment of its pathway.

1. 5-Amino-2-oxopentanoate:2-oxoglutarate aminotransferase, EC 2.6.1.9
   2-Oxoglutarate + L-histidinol-phosphate <-> L-Glutamate + imidazole acetol-phosphate  (cytosol)
   Genes: SROT_RS09175

2. N-Formyl-L-glutamate amidohydrolase, EC 3.5.1.68
   H2O + N-Formyl-L-glutamate <-> L-Glutamate + Formate  (cytosol)
   Genes: SROT_RS12420

3. 1-(5-phospho-D-ribosyl)-ATP:diphosphate phospho-alpha-D-ribosyl-transferase, EC 2.4.2.17
   ATP + PRPP -> PPi + H+ + Phosphoribosyl-ATP  (cytosol)
   Genes: SROT_RS09340

4. Phosphoribosyl-ATP pyrophosphohydrolase, EC 3.6.1.31
   H2O + Phosphoribosyl-ATP -> PPi + 2 H+ + Phosphoribosyl-AMP  (cytosol)
   Genes: SROT_RS02945 and SROT_RS09345

5. 1-(5-phospho-D-ribosyl)-AMP 1,6-hydrolase, EC 3.5.4.19
   H2O + Phosphoribosyl-AMP <-> phosphoribosylformiminoaicar-phosphate  (cytosol)
   Genes: SROT_RS02945 and SROT_RS09345

6. N-(5'-Phospho-D-ribosylformimino)-5-amino-1- (5''-phospho-D-ribosyl)-4-imidazolecarboxamide ketol-isomerase, EC 5.3.1.16
   H+ + phosphoribosylformiminoaicar-phosphate <-> phosphoribulosylformimino-AICAR-phosphate  (cytosol)
   Genes: SROT_RS02935

7. Imidazole-glycerol-3-phosphate synthase, EC 2.4.2.-, 4.1.3.-, 4.3.2.10
   L-Glutamine + phosphoribulosylformimino-AICAR-phosphate -> L-Glutamate + 2 H+ + D-erythro-imidazol-glycerol-phosphate + AICAR  (cytosol)
   Genes: SROT_RS02940 and SROT_RS09165

8. D-erythro-1-(Imidazol-4-yl)glycerol 3-phosphate hydro-lyase, EC 4.2.1.19
   D-erythro-imidazol-glycerol-phosphate -> H2O + imidazole acetol-phosphate  (cytosol)
   Genes: SROT_RS09170

9. L-Histidinol-phosphate phosphohydrolase, EC 3.1.3.15
   H2O + L-histidinol-phosphate -> Phosphate + L-Histidinol  (cytosol)
   Genes: SROT_RS08725

10. L-Histidinol:NAD+ oxidoreductase, EC 1.1.1.23
   NAD + L-Histidinol <-> NADH + H+ + L-Histidinal  (cytosol)
   Genes: SROT_RS09180

11. L-Histidinal:NAD+ oxidoreductase, EC 1.1.1.23
   H2O + NAD + L-Histidinal -> NADH + 2 H+ + L-Histidine  (cytosol)
   Genes: SROT_RS09180

12. L-histidine ammonia-lyase (urocanate-forming), EC 4.3.1.3
   L-Histidine -> NH3 + Urocanate  (cytosol)
   Genes: SROT_RS12405

13. 4,5-Dihydro-4-oxo-5-imidazolepropanoate hydro-lyase, EC 4.2.1.49
   H+ + 4-Imidazolone-5-propanoate <-> H2O + Urocanate  (cytosol)
   Genes: SROT_RS12415

14. 4-imidazolone-5-propanoate amidohydrolase, EC 3.5.2.7
   H2O + H+ + 4-Imidazolone-5-propanoate -> N-Formimino-L-glutamate  (cytosol)
   Genes: SROT_RS12430

15. N-Formimino-L-glutamate iminohydrolase, EC 3.5.3.13
   H2O + N-Formimino-L-glutamate <-> NH3 + N-Formyl-L-glutamate  (cytosol)
   Genes: SROT_RS12425

16. Imidazole acetaldehyde:NAD+ oxidoreductase, EC 1.2.1.3
   H2O + NAD + Imidazole acetaldehyde -> NADH + 2 H+ + 4-Imidazoleacetate  (cytosol)
   Genes: SROT_RS07415 and SROT_RS10280 and SROT_RS01615 and SROT_RS09465

Subsystem: Histidine metabolism